A KEGG organism pathway
Organism: Natrarchaeobaculum sulfurireducens AArc1 (Prokaryotes > Archaea > Methanobacteriota > Natrarchaeobaculum)
Derived from the reference map by orthology, which does not show that the pathway is active here.

Reaction sequence 1
Step 1: Propanoyl-CoA => (S)-Methylmalonyl-CoA. ATP + Propanoyl-CoA + HCO3- <=> ADP + Orthophosphate + (S)-Methylmalonyl-CoA (R01859, EC 6.4.1.3). Catalysed by acetyl-CoA/propionyl-CoA/long-chain acyl-CoA carboxylase, biotin carboxylase, biotin carboxyl carrier protein: AArc1_2311; acetyl-CoA/propionyl-CoA carboxylase carboxyl transferase subunit: AArc1_2313; acetyl-CoA/propionyl-CoA carboxylase, PccX subunit: AArc1_2312.
Step 2: (S)-Methylmalonyl-CoA <=> (R)-Methylmalonyl-CoA. (R)-Methylmalonyl-CoA <=> (S)-Methylmalonyl-CoA (R02765, EC 5.1.99.1). Catalysed by methylmalonyl-CoA/ethylmalonyl-CoA epimerase: AArc1_1671.
Step 3: (R)-Methylmalonyl-CoA <=> Succinyl-CoA (R00833, EC 5.4.99.2). Catalysed by methylmalonyl-CoA mutase, N-terminal domain: AArc1_0653, AArc1_1674; methylmalonyl-CoA mutase, C-terminal domain: AArc1_0651, AArc1_2632.

Further reactions
* 3-Oxopropanoate => Acetyl-CoA. 3-Oxopropanoate + CoA + NAD+ <=> Acetyl-CoA + CO2 + NADH + H+ (R00705, EC 1.2.1.18, 1.2.1.27). Catalysed by malonate-semialdehyde dehydrogenase (acetylating) / methylmalonate-semialdehyde dehydrogenase: AArc1_0983.
* 3-Oxopropanoate => Acetyl-CoA. 3-Oxopropanoate + CoA + NADP+ <=> Acetyl-CoA + CO2 + NADPH + H+ (R00706, EC 1.2.1.18). Catalysed by malonate-semialdehyde dehydrogenase (acetylating) / methylmalonate-semialdehyde dehydrogenase: AArc1_0983.
* Oxaloacetate + Propanoyl-CoA <=> 2-Methylcitrate. 2-Methylcitrate + CoA <=> Propanoyl-CoA + Oxaloacetate + H2O (R00931, EC 2.3.3.5). Catalysed by 2-methylcitrate synthase: AArc1_0753.
* (Z)-But-2-ene-1,2,3-tricarboxylate <=> (2S,3R)-3-Hydroxybutane-1,2,3-tricarboxylate. (2S,3R)-3-Hydroxybutane-1,2,3-tricarboxylate <=> (Z)-But-2-ene-1,2,3-tricarboxylate + H2O (R04425, EC 4.2.1.99). Catalysed by aconitate hydratase A / 2-methylisocitrate dehydratase: AArc1_0774, AArc1_1955.
* Propanoyl-CoA <=> Propionyladenylate. Propionyladenylate + CoA <=> AMP + Propanoyl-CoA (R00926, EC 6.2.1.1). Catalysed by acetyl-CoA synthetase: AArc1_0660, AArc1_2032, AArc1_2034, AArc1_2629, AArc1_2761.
* Propionyladenylate <=> Propanoate. ATP + Propanoate <=> Diphosphate + Propionyladenylate (R01354, EC 6.2.1.1). Catalysed by acetyl-CoA synthetase: AArc1_0660, AArc1_2032, AArc1_2034, AArc1_2629, AArc1_2761.
* Propanoate <=> Propanoyl-CoA. ATP + Propanoate + CoA <=> ADP + Orthophosphate + Propanoyl-CoA (R00920, EC 6.2.1.13). Catalysed by acetate---CoA ligase (ADP-forming): AArc1_1873.
* Propanoyl-CoA => 2-Oxobutanoate. 2 Oxidized ferredoxin + 2-Oxobutanoate + CoA <=> 2 Reduced ferredoxin + Propanoyl-CoA + CO2 + 2 H+ (R01199, EC 1.2.7.1). Catalysed by pyruvate ferredoxin oxidoreductase alpha subunit: AArc1_2071; pyruvate ferredoxin oxidoreductase beta subunit: AArc1_2070.
* Enzyme N6-(dihydrolipoyl)lysine => Enzyme N6-(lipoyl)lysine. Enzyme N6-(dihydrolipoyl)lysine + NAD+ <=> Enzyme N6-(lipoyl)lysine + NADH + H+ (R07618, EC 1.8.1.4). Catalysed by dihydrolipoyl dehydrogenase: AArc1_3381.
* Propanoate <=> Propanoyl-CoA. Acetyl-CoA + Propanoate <=> Acetate + Propanoyl-CoA (R00928, EC 2.8.3.1). Catalysed by propionate CoA-transferase: AArc1_0666.
* beta-Alanine <=> 3-Oxopropanoate. beta-Alanine + 2-Oxoglutarate <=> 3-Oxopropanoate + L-Glutamate (R00908, EC 2.6.1.19). Catalysed by 4-aminobutyrate aminotransferase: AArc1_0817, AArc1_1961; 4-aminobutyrate aminotransferase / (S)-3-amino-2-methylpropionate transaminase / 5-aminovalerate transaminase: AArc1_0812.
* Acetyl-CoA => Malonyl-CoA. ATP + Acetyl-CoA + HCO3- <=> ADP + Orthophosphate + Malonyl-CoA (R00742, EC 6.4.1.2). Catalysed by acetyl-CoA/propionyl-CoA/long-chain acyl-CoA carboxylase, biotin carboxylase, biotin carboxyl carrier protein: AArc1_2311; acetyl-CoA/propionyl-CoA carboxylase carboxyl transferase subunit: AArc1_2313; acetyl-CoA/propionyl-CoA carboxylase, PccX subunit: AArc1_2312.
* (S)-Methylmalonate semialdehyde => Propanoyl-CoA. (S)-Methylmalonate semialdehyde + CoA + NAD+ <=> Propanoyl-CoA + CO2 + NADH + H+ (R00935, EC 1.2.1.27). Catalysed by malonate-semialdehyde dehydrogenase (acetylating) / methylmalonate-semialdehyde dehydrogenase: AArc1_0983.
* Succinate <=> Succinyl-CoA. ATP + Succinate + CoA <=> ADP + Orthophosphate + Succinyl-CoA (R00405, EC 6.2.1.5). Catalysed by succinyl-CoA synthetase alpha subunit: AArc1_1241; succinyl-CoA synthetase beta subunit: AArc1_1240.
* (S)-Lactate <=> Lactoyl-CoA. Lactoyl-CoA + Propanoate <=> (S)-Lactate + Propanoyl-CoA (R01449, EC 2.8.3.1). Catalysed by propionate CoA-transferase: AArc1_0666.

Name of this pathway: Propanoate metabolism - Natrarchaeobaculum sulfurireducens AArc1
KEGG pathway nan00640
Class: Metabolism > Carbohydrate metabolism

Modules complete in this genome
* Propanoyl-CoA metabolism, propanoyl-CoA => succinyl-CoA (M00741)
